Path2Models BMID000000142280: Biosynthesis of ansamycins
Organism: Chlamydia trachomatis Ia/SotonIa3
1 reaction and 1 gene.
The model assigns no subsystems; reactions are grouped by the KEGG pathway of their KEGG reaction, so a group may be only a fragment of its pathway. Arrows are two-way because the pipeline did not curate directions.

- sedoheptulose 7-phosphate(2-) + 1-deoxy-1-imino-D-erythrose 4-phosphate <=> 3-amino-3-deoxy-D-fructose 6-phosphate + D-ribose 5-phosphate in the intracellular. sedoheptulose-7-phosphate:D-glyceraldehyde-3-phosphate glycolaldehydetransferase (EC 2.2.1.-, 2.2.1.1), encoded by SOTONIA3_00805.